A KEGG organism pathway
Organism: Salmonella enterica subsp. enterica serovar Typhimurium var. 5- CFSAN001921 (Prokaryotes > Bacteria > Enterobacteria > Salmonella)
Genes are placed on KEGG's reference pathway by orthology. The organism may not use every step.

## Reactions
- Geraniol => Geranial. Geraniol + NADP+ <=> Geranial + NADPH + H+ (R03581, EC 1.1.1.183). Catalysed by alcohol/geraniol dehydrogenase (NADP+): CFSAN001921_18000.
- 7-Methyl-3-oxo-6-octenoyl-CoA => 5-Methylhex-4-enoyl-CoA. 7-Methyl-3-oxo-6-octenoyl-CoA + CoA <=> 5-Methylhex-4-enoyl-CoA + Acetyl-CoA (R08091, EC 2.3.1.16). Catalysed by acetyl-CoA acyltransferase: fadA (CFSAN001921_04840), fadA (CFSAN001921_20520).
- (2E)-5-Methylhexa-2,4-dienoyl-CoA => 3-Hydroxy-5-methylhex-4-enoyl-CoA. (2E)-5-Methylhexa-2,4-dienoyl-CoA + H2O <=> 3-Hydroxy-5-methylhex-4-enoyl-CoA (R08093, EC 4.2.1.17). Catalysed by 3-hydroxyacyl-CoA dehydrogenase / enoyl-CoA hydratase / 3-hydroxybutyryl-CoA epimerase: fadJ (CFSAN001921_04845); 3-hydroxyacyl-CoA dehydrogenase / enoyl-CoA hydratase / 3-hydroxybutyryl-CoA epimerase / enoyl-CoA isomerase: fadB (CFSAN001921_20515).
- 3-Hydroxy-5-methylhex-4-enoyl-CoA => 5-Methyl-3-oxo-4-hexenoyl-CoA. 3-Hydroxy-5-methylhex-4-enoyl-CoA + NAD+ <=> 5-Methyl-3-oxo-4-hexenoyl-CoA + NADH + H+ (R08094, EC 1.1.1.35). Catalysed by 3-hydroxyacyl-CoA dehydrogenase / enoyl-CoA hydratase / 3-hydroxybutyryl-CoA epimerase: fadJ; 3-hydroxyacyl-CoA dehydrogenase / enoyl-CoA hydratase / 3-hydroxybutyryl-CoA epimerase / enoyl-CoA isomerase: fadB.
- 5-Methyl-3-oxo-4-hexenoyl-CoA => 3-Methylcrotonyl-CoA. 5-Methyl-3-oxo-4-hexenoyl-CoA + CoA <=> 3-Methylcrotonyl-CoA + Acetyl-CoA (R08095, EC 2.3.1.16). Catalysed by acetyl-CoA acyltransferase: fadA.
- cis-2-Methyl-5-isopropylhexa-2,5-dienoyl-CoA => 3-Hydroxy-2,6-dimethyl-5-methylene-heptanoyl-CoA. cis-2-Methyl-5-isopropylhexa-2,5-dienoyl-CoA + H2O <=> 3-Hydroxy-2,6-dimethyl-5-methylene-heptanoyl-CoA (R06411, EC 4.2.1.17). Catalysed by 3-hydroxyacyl-CoA dehydrogenase / enoyl-CoA hydratase / 3-hydroxybutyryl-CoA epimerase: fadJ; 3-hydroxyacyl-CoA dehydrogenase / enoyl-CoA hydratase / 3-hydroxybutyryl-CoA epimerase / enoyl-CoA isomerase: fadB.
- trans-2-Methyl-5-isopropylhexa-2,5-dienoyl-CoA => 3-Hydroxy-2,6-dimethyl-5-methylene-heptanoyl-CoA. trans-2-Methyl-5-isopropylhexa-2,5-dienoyl-CoA + H2O <=> 3-Hydroxy-2,6-dimethyl-5-methylene-heptanoyl-CoA (R06412, EC 4.2.1.17). Catalysed by 3-hydroxyacyl-CoA dehydrogenase / enoyl-CoA hydratase / 3-hydroxybutyryl-CoA epimerase: fadJ; 3-hydroxyacyl-CoA dehydrogenase / enoyl-CoA hydratase / 3-hydroxybutyryl-CoA epimerase / enoyl-CoA isomerase: fadB.
- Nerol => cis-Citral. Nerol + NADP+ <=> cis-Citral + NADPH + H+ (R08083, EC 1.1.1.183). Catalysed by alcohol/geraniol dehydrogenase (NADP+): CFSAN001921_18000.

This pathway is Pinene, camphor and geraniol degradation - Salmonella enterica subsp. enterica serovar Typhimurium var. 5- CFSAN001921.
KEGG pathway setc00907
Class: Metabolism > Metabolism of terpenoids and polyketides
